complete metabolite info (LewisLabUCSD/celegans_reconciliation): Glycolysis / Gluconeogenesis
Organism: an organism or community that the file does not name
27 reactions and 45 genes.

- D-Glucose 1-phosphate [cytosol] <-> alpha-D-Glucose 6-phosphate [nucleus]. alpha-D-Glucose 1-phosphate 1,6-phosphomutase, encoded by R05F9.6 or Y43F4B.5.
- alpha-D-Glucose 6-phosphate <-> D-Fructose 6-phosphate in the nucleus. alpha-D-Glucose 6-phosphate ketol-isomerase (producing beta-D-Fructose 6-phosphate), encoded by gpi-1.
- beta-D-glucose 6-phosphate [cytosol] <-> D-Fructose 6-phosphate [nucleus]. beta-D-Glucose 6-phosphate ketol-isomerase, encoded by gpi-1.
- D-Fructose 6-phosphate [nucleus] + ATP [cytosol] -> ADP [nucleus] + H+ [mitochondrion] + D-Fructose 1,6-bisphosphate [cytosol]. ATP:D-fructose-6-phosphate 1-phosphotransferase, encoded by pfk-1.2 or pfk-1_DOT_1.
- D-Fructose 1,6-bisphosphate [cytosol] <-> Dihydroxyacetone phosphate [nucleus] + Glyceraldehyde 3-phosphate [cytosol]. beta-D-fructose-1,6-bisphosphate D-glyceraldehyde-3-phosphate-lyase (glycerone-phosphate-forming), encoded by aldo-2 or aldo-1.
- Glyceraldehyde 3-phosphate [cytosol] <-> Dihydroxyacetone phosphate [nucleus]. D-glyceraldehyde-3-phosphate aldose-ketose-isomerase, encoded by tpi-1.
- Glyceraldehyde 3-phosphate [cytosol] + Phosphate [cytosol] + Nicotinamide adenine dinucleotide [cytosol] <-> H+ [mitochondrion] + 3-Phospho-D-glyceroyl phosphate [cytosol] + Nicotinamide adenine dinucleotide - reduced [extracellular space]. D-glyceraldehyde-3-phosphate:NAD+ oxidoreductase (phosphorylating), encoded by gpd-4 or gpd-3 or gpd-2 or gpd-1.
- ATP [cytosol] + 3-Phospho-D-glycerate [cytosol] <-> ADP [nucleus] + 3-Phospho-D-glyceroyl phosphate [cytosol]. ATP:3-phospho-D-glycerate 1-phosphotransferase, encoded by pgk-1.
- D-Fructose 1,6-bisphosphate [cytosol] + H2O [cytosol] -> D-Fructose 6-phosphate [nucleus] + Phosphate [cytosol]. beta-D-Fructose 1,6-bisphosphate 1-phosphohydrolase, encoded by fbp-1.
- alpha-D-Glucose 6-phosphate [nucleus] <-> beta-D-glucose 6-phosphate [cytosol]. alpha-D-Glucose 6-phosphate ketol-isomerase (producing beta-D-Glucose 6-phosphate), encoded by gpi-1.
- ATP [cytosol] + alpha-D-Glucose [mitochondrion] -> alpha-D-Glucose 6-phosphate [nucleus] + ADP [nucleus] + H+ [mitochondrion]. ATP:alpha-D-glucose 6-phosphotransferase, encoded by F14B4.2 or H25P06_DOT_1 or Y77E11A_DOT_1.
- ADP [nucleus] + alpha-D-Glucose [mitochondrion] -> alpha-D-Glucose 6-phosphate [nucleus] + H+ [mitochondrion] + AMP [nucleus]. ADP:alpha-D-glucose 6-phosphotransferase, encoded by C50D2.7.
- alpha-D-Glucose [mitochondrion] <-> beta-D-Glucose [cytosol]. D-Glucose 1-epimerase, encoded by C01B4.6 or Y19D10A_DOT_16.
- ATP [cytosol] + beta-D-Glucose [cytosol] -> beta-D-glucose 6-phosphate [cytosol] + ADP [nucleus] + H+ [mitochondrion]. ATP:beta-D-glucose 6-phosphotransferase, encoded by F14B4.2 or H25P06_DOT_1 or Y77E11A_DOT_1.
- beta-D-Glucose [cytosol] + ADP [nucleus] -> beta-D-glucose 6-phosphate [cytosol] + H+ [mitochondrion] + AMP [nucleus]. ADP:beta-D-glucose 6-phosphotransferase, encoded by C50D2.7.
- D-Glycerate 2-phosphate <-> 3-Phospho-D-glycerate in the cytosol. 2-Phospho-D-glycerate 2,3-phosphomutase, encoded by ipgm-1.
- D-Glycerate 2-phosphate [cytosol] <-> H2O [cytosol] + Phosphoenolpyruvate [mitochondrion]. 2-phospho-D-glycerate hydro-lyase (phosphoenolpyruvate-forming), encoded by enol-1.
- GTP [nucleus] + Oxaloacetate [cytosol] <-> Phosphoenolpyruvate [mitochondrion] + GDP [cytosol] + CO2 [extracellular space]. GTP:oxaloacetate carboxy-lyase (adding GTP, phosphoenolpyruvate-forming), encoded by pck-1 or pck-2 or pck-3.
- ADP [nucleus] + H+ [mitochondrion] + Phosphoenolpyruvate [mitochondrion] -> ATP [cytosol] + Pyruvate [cytosol]. ATP:pyruvate 2-O-phosphotransferase, encoded by pyk-1 or pyk-2.
- Nicotinamide adenine dinucleotide [cytosol] + L-Lactate [cytosol] <-> H+ [mitochondrion] + Nicotinamide adenine dinucleotide - reduced [extracellular space] + Pyruvate [cytosol]. (S)-Lactate:NAD+ oxidoreductase, encoded by ldh-1.
- Pyruvate [mitochondrion] + Coenzyme A [extracellular space] + Nicotinamide adenine dinucleotide [cytosol] -> Acetyl-CoA [mitochondrion] + CO2 [extracellular space] + Nicotinamide adenine dinucleotide - reduced [cytosol]. pyruvate:NAD+ 2-oxidoreductase (CoA-acetylating), encoded by (pdha-1 and pdhb-1) and (C30H6.7 or dlat-1) and dld-1.
- Nicotinamide adenine dinucleotide [cytosol] + Acetaldehyde [mitochondrion] + H2O [extracellular space] -> Nicotinamide adenine dinucleotide - reduced [cytosol] + Acetate [mitochondrion] + 2 H+ [cytosol]. Acetaldehyde:NAD+ oxidoreductase, encoded by (alh-1 or alh-2 or alh-4) or alh-9.
- Nicotinamide adenine dinucleotide [cytosol] + Ethanol [extracellular space] <-> H+ [mitochondrion] + Nicotinamide adenine dinucleotide - reduced [extracellular space] + Acetaldehyde [cytosol]. ethanol:NAD+ oxidoreductase, encoded by (H24K24.3 or Y50D4C.2) or (D2063_DOT_1 or sodh-1 or sodh-2).
- H2O [cytosol] + Acetaldehyde [cytosol] + Nicotinamide adenine dinucleotide phosphate [extracellular space] -> 2 H+ [mitochondrion] + Acetate [cytosol] + Nicotinamide adenine dinucleotide phosphate - reduced [cytosol]. Acetaldehyde:NADP+ oxidoreductase, encoded by alh-5.
- ATP [cytosol] + Acetate [cytosol] + Coenzyme A [nucleus] -> AMP [nucleus] + Diphosphate [cytosol] + Acetyl-CoA [cytosol]. Acetate:CoA ligase (AMP-forming), encoded by acs-19.
- H2O [cytosol] + Nicotinamide adenine dinucleotide [cytosol] + Acetaldehyde [cytosol] -> 2 H+ [mitochondrion] + Nicotinamide adenine dinucleotide - reduced [extracellular space] + Acetate [cytosol]. Acetaldehyde:NAD+ oxidoreductase, encoded by (alh-2 or alh-4) or alh-12.
- Acetaldehyde [mitochondrion] + H2O [extracellular space] + Nicotinamide adenine dinucleotide phosphate [nucleus] -> Acetate [mitochondrion] + 2 H+ [cytosol] + Nicotinamide adenine dinucleotide phosphate - reduced [mitochondrion]. Acetaldehyde:NADP+ oxidoreductase, encoded by alh-5.

Genes: R05F9.6, Y43F4B.5, gpi-1, F14B4.2, H25P06_DOT_1, Y77E11A_DOT_1, C50D2.7, C01B4.6, Y19D10A_DOT_16, aldo-2, aldo-1, fbp-1, pfk-1.2, pfk-1_DOT_1, tpi-1, gpd-4, gpd-3, gpd-2, gpd-1, pgk-1, ipgm-1, enol-1, pck-1, pck-2, pck-3, pyk-1, pyk-2, pdha-1, pdhb-1, C30H6.7, dlat-1, dld-1, ldh-1, alh-5, alh-2, alh-4, alh-12, alh-1, alh-9, H24K24.3, Y50D4C.2, D2063_DOT_1, sodh-1, sodh-2, acs-19